Organism: Escherichia coli (strain 55989 / EAEC)
Category: Metabolite Pathway / Metabolic

Summary:
The sulfur metabolism pathway starts in three possible ways. The first is the uptake of sulfate through an active transport reaction via a sulfate transport system containing an ATP-binding protein which hydrolyses ATP. Sulfate is converted by the sulfate adenylyltransferase enzymatic complex to adenosine phosphosulfate through the addition of adenine from a molecule of ATP, along with one phosphate group. Adenosine phosphosulfate is further converted to phoaphoadenosine phosphosulfate through an ATP hydrolysis and dehydrogenation reaction by the adenylyl-sulfate kinase. Phoaphoadenosine phosphosulfate is finally dehydrogenated and converted to sulfite by phosphoadenosine phosphosulfate reductase. This reaction requires magnesium, and adenosine 3',5'-diphosphate is the bi-product. A thioredoxin is also oxidized. Sulfite can also be produced from the dehydrogenation of cyanide along with the conversion of thiosulfate to thiocyanate by the thiosulfate sulfurtransferase enzymatic complex. Sulfite next undergoes a series of reactions that lead to the production of pyruvic acid, which is a precursor for pathways such as gluconeogenesis. The first reaction in this series is the conversion of sulfite to hydrogen sulfide through hygrogenation and the deoxygenation of sulfite to form a water molecule. The reaction is catalyzed by the sulfite reductase [NADPH] flavoprotein alpha and beta components. Siroheme, 4Fe-4S, flavin mononucleotide, and FAD function as cofactors or prosthetic groups. Hydrogen sulfide next undergoes dehydrogenation in a reversible reaction to form L-Cysteine and acetic acid, via the cysteine synthase complex and the coenzyme pyridoxal 5'-phosphate. L-Cysteine is dehydrogenated and converted to 2-aminoacrylic acid (a bronsted acid) and hydrogen sulfide(which may be reused) by a larger enzymatic complex composed of cysteine synthase A/B, protein malY, cystathionine-β-lyase, and tryptophanase, along with the coenzyme pyridoxal 5'-phosphate. 2-aminoacrylic acid isomerizes to 2-iminopropanoate, which along with a water molecule and a hydrogen ion is lastly converted to pyruvic acid and ammonium in a spontaneous fashion. The second possible initial starting point for sulfur metabolism is the import of taurine(an alternate sulfur source) into the cytoplasm via the taurine ABC transporter complex. Taurine, oxoglutaric acid, and oxygen are converted to sulfite by the alpha-ketoglutarate-dependent taurine dioxygenase. Carbon dioxide, succinic acid, and aminoacetaldehyde are bi-products of this reaction. Sulfite next enters pyruvic acid synthesis as already described. The third variant of sulfur metabolism starts with the import of an alkyl sulfate, in this case 1-butanesulfonate, into the cytoplasm via an aliphatic sulfonate ABC transporter complex which hydrolyses ATP. 1-butanesulfonate is dehydrogenated and along with oxygen is converted to sulfite and betaine aldehyde by the FMNH2-dependent alkanesulfonate monooxygenase enzyme. Water and flavin mononucleotide(which is used in a subsequent reaction as a prosthetic group) are also produced. Sulfite is next converted to pyruvic acid by the process already described.

References:
PMID 2185135, PMID 1316900, PMID 9278503, PMID 16738553, PMID 1332767, PMID 8955387, PMID 3045764, PMID 1712397, PMID 9097039, PMID 14672665, PMID 7982894, PMID 9205837

Pathway: Sulfur Metabolism (Isethionate) (SMP0435999)